KBase model GCF_000230895.2: Valine, leucine and isoleucine biosynthesis
Organism: Mycolicibacterium rhodesiae NBB3
9 reactions and 7 genes.
The model file names no subsystems; reactions are grouped by the subsystem or pathway that their identifiers have in BiGG, VMH, KEGG or MetaCyc, so a group may be only a fragment of its pathway.

1. (S)-2-Aceto-2-hydroxybutanoate:NADP+ oxidoreductase (isomerizing), EC 1.1.1.86, 5.4.99.3
   2-Aceto-2-hydroxybutanoate <-> (R)-3-Hydroxy-3-methyl-2-oxopentanoate  (cytosol)
   Genes: MYCRHN_RS28945
   KEGG R05069

2. (R)-2,3-Dihydroxy-3-methylpentanoate:NADP+ oxidoreductase (isomerizing), EC 1.1.1.86
   NADP + 2,3-Dihydroxy-3-methylvalerate <-> NADPH + H+ + (R)-3-Hydroxy-3-methyl-2-oxopentanoate  (cytosol)
   Genes: MYCRHN_RS28945
   KEGG R05068

3. L-Valine:pyruvate aminotransferase, EC 2.6.1.66
   Pyruvate + L-Valine <-> L-Alanine + 3-Methyl-2-oxobutanoate  (cytosol)
   Genes: MYCRHN_RS11045
   KEGG R01215

4. acetyl-CoA:3-methyl-2-oxobutanoate C-acetyltransferase (thioester-hydrolysing, carboxymethyl-forming), EC 2.3.3.13, 4.1.3.12
   H2O + Acetyl-CoA + 3-Methyl-2-oxobutanoate -> CoA + H+ + 2-Isopropylmalate  (cytosol)
   Genes: MYCRHN_RS10180
   KEGG R01213

5. 2-Isopropylmalate hydro-lyase, EC 4.2.1.33
   2-Isopropylmalate <-> H2O + 2-Isopropylmaleate  (cytosol)
   Genes: MYCRHN_RS28790 or MYCRHN_RS28795 or (MYCRHN_RS28795 and MYCRHN_RS28790)
   KEGG R03968

6. 3-Isopropylmalate hydro-lyase, EC 4.2.1.33
   3-Isopropylmalate <-> H2O + 2-Isopropylmaleate  (cytosol)
   Genes: MYCRHN_RS28790 or MYCRHN_RS28795 or (MYCRHN_RS28795 and MYCRHN_RS28790)
   KEGG R04001

7. 3-Isopropylmalate:NAD+ oxidoreductase, EC 1.1.1.85
   NAD + 3-Isopropylmalate <-> NADH + H+ + 2-isopropyl-3-oxosuccinate  (cytosol)
   Genes: MYCRHN_RS28900
   KEGG R04426

8. (R)-2,3-Dihydroxy-3-methylpentanoate hydro-lyase, EC 4.2.1.9
   2,3-Dihydroxy-3-methylvalerate -> H2O + 3MOP  (cytosol)
   Genes: MYCRHN_RS07625
   KEGG R05070

9. (R)-2,3-Dihydroxy-3-methylbutanoate:NADP+ oxidoreductase (isomerizing), EC 1.1.1.86
   NADP + 2,3-Dihydroxy-isovalerate <-> NADPH + H+ + 2-Oxo-3-hydroxyisovalerate  (cytosol)
   Genes: MYCRHN_RS28945
   KEGG R04440